CoA synthesis in Escherichia coli DEC3A
Subsystem of AGORA2 Escherichia coli DEC3A, a genome-scale metabolic model of Escherichia coli DEC3A, version 2.01. It holds 13 reactions and 12 genes.

1. ATP:Pantothenate 4-Phosphotransferase (r0578), EC 2.7.1.33
   ATP + pantetheine <=> ADP + proton + Pantetheine 4-phosphate  (cytosol)
   Genes: 868143.3.4157_7.peg

2. Phosphopantetheine Adenylyltransferase (Ec 2.7.7.3) (PTPAT)
   ATP + proton + Pantetheine 4-phosphate => Dephospho-CoA + Diphosphate  (cytosol)
   Genes: 868143.3.4558_15.peg

3. Dephospho Coenzyme A Kinase (DPCOAK), EC 2.7.1.24
   ATP + Dephospho-CoA => ADP + Coenzyme A + proton  (cytosol)
   Genes: 868143.3.5398_12.peg

4. 2 dehydropantoate formaldehyde lyase 3 methyl 2 oxobutanoate forming (2DHPL)
   2-Dehydropantoate <=> 3-methyl-2-oxobutanoate + formaldehyde  (cytosol)
   Genes: BD49_RS06305

5. 3-methyl-2-oxobutanoate hydroxymethyltransferase (MOHMT), EC 2.1.2.11
   3-methyl-2-oxobutanoate + Water + 5,10-Methylenetetrahydrofolate => 2-Dehydropantoate + 5,6,7,8-Tetrahydrofolate  (cytosol)
   Genes: 868143.3.5431.peg

6. 2-dehydropantoate 2-reductase (DPR), EC 1.1.1.169
   2-Dehydropantoate + proton + Nicotinamide adenine dinucleotide phosphate - reduced => Nicotinamide adenine dinucleotide phosphate + (R)-Pantoate  (cytosol)
   Genes: 868143.3.411.peg

7. pantothenate synthase (PANTS), EC 6.3.2.1
   beta-alanine + ATP + (R)-Pantoate => AMP + proton + (R)-Pantothenate + Diphosphate  (cytosol)
   Genes: 868143.3.5430.peg

8. Pantothenate Kinase (PNTK), EC 2.7.1.33
   ATP + (R)-Pantothenate => D-4-Phosphopantothenate + ADP + proton  (cytosol)
   Genes: 868143.3.4157_7.peg

9. Phosphopantothenate-Cysteine Ligase (PPNCL3), EC 6.3.2.-, 6.3.2.5
   D-4-Phosphopantothenate + ATP + L-cysteine => N-((R)-4-Phosphopantothenoyl)-L-cysteine + AMP + proton + Diphosphate  (cytosol)
   Genes: BD49_RS04270

10. Phosphopantothenoylcysteine Decarboxylase (PPCDC), EC 4.1.1.36
   N-((R)-4-Phosphopantothenoyl)-L-cysteine + proton => Carbon dioxide + Pantetheine 4-phosphate  (cytosol)
   Genes: 868143.3.4563.peg

11. (R)-4-Phosphopantothenate:L-Cysteine Ligase Ec:6.3.2.5 (r0671)
   D-4-Phosphopantothenate + CTP + L-cysteine => N-((R)-4-Phosphopantothenoyl)-L-cysteine + CMP + proton + Diphosphate  (cytosol)
   Genes: 868143.3.4563.peg

12. acyl-carrier protein synthase (ACPS1), EC 2.7.8.7
   apoprotein + Coenzyme A => acyl carrier protein + proton + adenosine 3,5-bismonophosphate(4-)  (cytosol)
   Genes: BD49_RS09600 or BD49_RS19060

13. [acyl-carrier-protein] phosphodiesterase (ACPpds), EC 3.1.4.14
   acyl carrier protein + Water => apoprotein + proton + Pantetheine 4-phosphate  (cytosol)
   Genes: BD49_RS23050